One subsystem of AGORA2 Escherichia coli H397, a genome-scale metabolic model of Escherichia coli H397, version 2.01: 34 reactions and 46 genes.

reaction | equation | compartment | EC | gene rule | PMID
2-Aryl-2-methylmalonate carboxy-lyase | 2-Aryl-2-methylmalonate + proton <=> 2-Arylpropionate + Carbon dioxide | cytosol | - | WP_001283509.1 or ESPG_RS23585 | -
alcophosphamide:NAD+ oxidoreductase | Aldophosphamide + proton + Nicotinamide adenine dinucleotide - reduced <=> Alcophosphamide + Nicotinamide adenine dinucleotide | cytosol | - | ESPG_RS17060 or ESPG_RS02140 or ESPG_RS03560 or WP_001362788.1 or WP_000061766.1 or ESPG_RS12705 or WP_000737377.1 or ESPG_RS15615 or WP_000645197.1 or ESPG_RS10585 or WP_000234743.1 or WP_000135343.1 or ESPG_RS18560 or WP_001058819.1 | -
2-carboxybenzaldehyde dehydrogenase | Water + Nicotinamide adenine dinucleotide + o-Formylbenzoic acid <=> 2 proton + Nicotinamide adenine dinucleotide - reduced + Phthalate | cytosol | - | ESPG_RS04355 or WP_001289178.1 or WP_000799949.1 | -
Cyclohexylamine:oxygen oxidoreductase (deaminating) | Cyclohexylamine + Water + O2 => Cyclohexanone + Hydrogen peroxide + Ammonium | cytosol | - | WP_001094478.1 or ESPG_RS24465 | -
cis-3-Chloro-2-propene-1-ol:NAD+ oxidoreductase | cis-3-Chloro-2-propene-1-ol + Nicotinamide adenine dinucleotide <=> cis-3-Chloroallyl aldehyde + proton + Nicotinamide adenine dinucleotide - reduced | cytosol | - | ESPG_RS03560 or ESPG_RS02140 or ESPG_RS17060 or WP_000645197.1 or ESPG_RS12705 or WP_000061766.1 or WP_001362788.1 or ESPG_RS15615 or WP_000737377.1 or WP_000234743.1 or ESPG_RS10585 or WP_001058819.1 or WP_000135343.1 or ESPG_RS18560 | -
Cephalosporin-C acetylhdrolase | Cephalosporin C + Water <=> Acetate + Deacetylcephalosporin C + proton | cytosol | - | WP_001298606.1 | -
Malonyl-CoA:3,4-dichloroaniline N-malonyltransferase | 3,4-Dichloroaniline + Malonyl-CoA <=> N-(3,4-Dichlorophenyl)-malonamate + Coenzyme A | cytosol | - | WP_000187876.1 or ESPG_RS18490 | -
Dichloromethane chloride-lyase (chloride-hydrolysing) | Dichloromethane + Water <=> 2 Hydrochloric Acid + formaldehyde | cytosol | - | ESPG_RS01280 or ESPG_RS06165 or WP_000281691.1 | -
formaldehyde:NAD+ oxidoreductase (mycothiol-formylating) | formaldehyde + Mycothiol + Nicotinamide adenine dinucleotide <=> proton + Nicotinamide adenine dinucleotide - reduced + S-Formylmycothiol | cytosol | - | WP_001289178.1 or ESPG_RS04355 or WP_000799949.1 | -
5,6-dihydro-5-fluorouracil amidohydrolase | 5,6-Dihydro-5-fluorouracil + Water <=> alpha-Fluoro-beta-ureidopropionic acid + proton | cytosol | - | ESPG_RS09980 or ESPG_RS00605 or ESPG_RS20995 | -
5-deoxy-5-fluorocytidine aminohydrolase | 5-Deoxy-5-fluorocytidine + Water + proton <=> 5-Deoxy-5-fluorouridine + Ammonium | cytosol | - | ESPG_RS16160 | -
N-Formimino-L-aspartate iminohydrolase | Water + N-Formimino-L-aspartate <=> N-Formyl-L-aspartate + Ammonium | cytosol | - | ESPG_RS16230 | -
ATP:5-fluorodeoxyuridine 5-phosphotransferase | 5-Fluorodeoxyuridine + ATP <=> 5-Fluorodeoxyuridine monophosphate + ADP | cytosol | - | WP_001173653.1 | -
ATP:5-fluorouridine 5-phosphotransferase | 5-Fluorouridine + ATP <=> 5-Fluorouridine monophosphate + ADP | cytosol | - | ESPG_RS07645 or WP_000808350.1 | -
5-fluorouridine monophosphate:diphosphate phospho-alpha-D-ribosyl-transferase | 5-Fluorouracil + proton + 5-Phospho-alpha-D-ribose 1-diphosphate <=> 5-Fluorouridine monophosphate + Diphosphate | cytosol | - | WP_000334221.1 or ESPG_RS23085 | -
ATP:guanidinoethyyl-methyl-phosphate phosphotransferase | ATP + Guanidinoethyl methyl phosphate <=> ADP + proton + N-Phosphoguanidinoethyl methyl phosphate | cytosol | - | ESPG_RS24110 or WP_001296288.1 | -
4-Hydroxybenzoylformate carboxy-lyase | 4-Hydroxybenzoylformate + proton <=> 4-Hydroxybenzaldehyde (iJN746) + Carbon dioxide | cytosol | - | ESPG_RS0124945 | -
Trichloroethanol:NAD+ Oxidoreductase | Chloral Hydrate + proton + Nicotinamide adenine dinucleotide - reduced => Trichloroethanol + Water + Nicotinamide adenine dinucleotide | cytosol | 1.1.1.1 | WP_001058819.1 or WP_000135343.1 or ESPG_RS18560 or WP_000234743.1 or ESPG_RS10585 or WP_000645197.1 or WP_001362788.1 or WP_000061766.1 or ESPG_RS12705 or WP_000737377.1 or ESPG_RS15615 or ESPG_RS03560 or ESPG_RS02140 or ESPG_RS17060 | -
4-Hydroxymethylsalicylaldehyde: NAD+ Oxidoreductase | 2-Hydroxy-4-hydroxymethyl-benzaldehyde + Water + Nicotinamide adenine dinucleotide <=> 4-Hydroxymethylsalicylate + 2 proton + Nicotinamide adenine dinucleotide - reduced | cytosol | - | WP_000799949.1 or ESPG_RS04355 or WP_001289178.1 | -
1-Hydroxy-2-naphthaldehyde: NAD+ Oxidoreductase | 1-Hydroxy-2-naphthaldehyde + Water + Nicotinamide adenine dinucleotide <=> 1-Hydroxy-2-naphthoate + 2 proton + Nicotinamide adenine dinucleotide - reduced | cytosol | - | WP_001289178.1 or ESPG_RS04355 or WP_000799949.1 | -
2-hydroxy-6-oxocyclohexane-1-carbonyl-CoA hydrolase (decyclizing) | 6-Oxo-2-hydroxycyclohexane-1-carboxyl-CoA + Water <=> 3-Hydroxypimelyl-CoA + proton | cytosol | - | ESPG_RS22320 or ESPG_RS16975 | -
4-hydroxy-5-phenyltetrahydro-1,3-oxazin-2-one:NAD+ oxidoreductase | 4-Hydroxy-5-phenyltetrahydro-1,3-oxazin-2-one + Nicotinamide adenine dinucleotide <=> 5-Phenyl-1,3-oxazinane-2,4-dione + proton + Nicotinamide adenine dinucleotide - reduced | cytosol | - | ESPG_RS18560 or WP_000135343.1 or WP_001058819.1 or ESPG_RS10585 or WP_000234743.1 or ESPG_RS15615 or WP_000737377.1 or ESPG_RS12705 or WP_000061766.1 or WP_001362788.1 or WP_000645197.1 or ESPG_RS17060 or ESPG_RS02140 or ESPG_RS03560 | -
3-Isopropylbut-3-enoyl-CoA thioesterase | 3-Isopropylbut-3-enoyl-CoA + Water <=> 3-Isopropylbut-3-enoic acid + Coenzyme A + 2 proton | cytosol | - | ESPG_RS22320 or ESPG_RS16975 | -
2-Ketocyclohexane-1-carboxyl-CoA Hydrolase | 2-Oxocyclohexane-1-carbonyl-CoA + Water <=> 2 proton + Pimeloyl-CoA | cytosol | - | ESPG_RS16975 or ESPG_RS22320 | -
ATP:5-methyldeoxycytidine-5-phosphate phosphotransferase | ATP + Deoxy-5-methylcytidylate <=> 5-Methyldeoxycytidine diphosphate + ADP | cytosol | - | WP_000224573.1 | -
3-Methylsalicylaldehyde: NAD+ Oxidoreductase | Water + 2-Hydroxy-3-methylbenzaldehyde + Nicotinamide adenine dinucleotide <=> 3-Methylsalicylate + 2 proton + Nicotinamide adenine dinucleotide - reduced | cytosol | - | WP_000799949.1 or WP_001289178.1 or ESPG_RS04355 | -
1-Naphthaldehyde: NAD+ Oxidoreductase | 1-Naphthaldehyde + Water + Nicotinamide adenine dinucleotide <=> alpha-Naphthoic acid + 2 proton + Nicotinamide adenine dinucleotide - reduced | cytosol | - | ESPG_RS04355 or WP_001289178.1 or WP_000799949.1 | -
2-Naphthaldehyde: NAD+ Oxidoreductase | 2-Naphthaldehyde + Water + Nicotinamide adenine dinucleotide <=> beta-Naphthoic acid + 2 proton + Nicotinamide adenine dinucleotide - reduced | cytosol | - | WP_000799949.1 or WP_001289178.1 or ESPG_RS04355 | -
Penicillin hydrolase | Water + Penicillin <=> proton + Penicilloic acid | cytosol | - | ESPG_RS00605 or ESPG_RS20995 or ESPG_RS09980 | -
Penicillin G Hydrolase | Water + Penicillin G => Benzylpenicilloic acid + proton | cytosol | - | ESPG_RS09980 or ESPG_RS00605 or ESPG_RS20995 | -
2-phenyl-1,3-propanediol monocarbamate:NAD+ oxidoreductase | 2-Phenyl-1,3-propanediol monocarbamate + Nicotinamide adenine dinucleotide <=> 3-Carbamoyl-2-phenylpropionaldehyde + proton + Nicotinamide adenine dinucleotide - reduced | cytosol | - | ESPG_RS03560 or ESPG_RS02140 or ESPG_RS17060 or WP_000645197.1 or WP_000737377.1 or ESPG_RS15615 or WP_000061766.1 or WP_001362788.1 or ESPG_RS12705 or WP_000234743.1 or ESPG_RS10585 or WP_001058819.1 or ESPG_RS18560 or WP_000135343.1 | -
trans-3-Chloro-2-propene-1-ol:NAD+ oxidoreductase | Nicotinamide adenine dinucleotide + trans-3-Chloro-2-propene-1-ol <=> proton + Nicotinamide adenine dinucleotide - reduced + trans-3-Chloroallyl aldehyde | cytosol | - | ESPG_RS17060 or ESPG_RS02140 or ESPG_RS03560 or ESPG_RS15615 or WP_000737377.1 or WP_000061766.1 or ESPG_RS12705 or WP_001362788.1 or WP_000645197.1 or ESPG_RS10585 or WP_000234743.1 or ESPG_RS18560 or WP_000135343.1 or WP_001058819.1 | -
6-thioinosine 5-monophosphate:NAD+ oxidoreductase | 6-Thioinosine 5-monophosphate + Water + Nicotinamide adenine dinucleotide <=> 6-Thioxanthine 5-monophosphate + proton + Nicotinamide adenine dinucleotide - reduced | cytosol | - | WP_001296289.1 | -
ATP:viomycin O-phosphotransferase | ATP + Viomycin <=> ADP + proton + O-Phosphoviomycin | cytosol | - | WP_000002899.1 or ESPG_RS08990 | -

Subsystem: Xenobiotics metabolism